A KEGG organism pathway
Organism: Chlorobium phaeobacteroides DSM 266 (Prokaryotes > Bacteria > Chlorobiota > Chlorobium)
Genes are placed on KEGG's reference pathway by orthology. The organism may not use every step.

Genes
  Cpha266_1267: HhH-GPD family protein [K03660; EC 3.2.2.-, 4.2.99.18]
  Cpha266_0501: DNA-(apurinic or apyrimidinic site) lyase [K10773; EC 3.2.2.-, 4.2.99.18]
  Cpha266_1520: HhH-GPD family protein [K03575; EC 3.2.2.31]
  Cpha266_2098: DNA-3-methyladenine glycosylase [K03652; EC 3.2.2.21]
  Cpha266_0343: phage SPO1 DNA polymerase-related protein [K21929; EC 3.2.2.27]
  Cpha266_2513: exodeoxyribonuclease III Xth [K01142; EC 3.1.11.2]
  Cpha266_1981: Endonuclease IV [K01151; EC 3.1.21.2]
  Cpha266_0536: DNA polymerase I [K02335; EC 2.7.7.7]
  Cpha266_0687: exonuclease RecJ [K07462; EC 3.1.-.-]
  Cpha266_0475: DNA ligase, NAD-dependent [K01972; EC 6.5.1.2]

Name of this pathway: Base excision repair - Chlorobium phaeobacteroides DSM 266
KEGG pathway cph03410
Class: Genetic Information Processing > Replication and repair

Base excision repair (BER) is the predominant DNA damage repair pathway for the processing of small base lesions, derived from oxidation and alkylation damages. BER is normally defined as DNA repair initiated by lesion-specific DNA glycosylases and completed by either of the two sub-pathways: short-patch BER where only one nucleotide is replaced and long-patch BER where 2-13 nucleotides are replaced. Each sub-pathway of BER relies on the formation of protein complexes that assemble at the site of the DNA lesion and facilitate repair in a coordinated fashion. This process of complex formation appears to provide an increase in specificity and efficiency to the BER pathway, thereby facilitating the maintenance of genome integrity by preventing the accumulation of highly toxic repair intermediates.
